# Cardiolipin Biosynthesis CL(18:2(9Z,12Z)/18:2(9Z,11Z)/16:1(9Z)/18:2(9Z,12Z)) (PW301005)

Organism: Mus musculus
Category: Metabolic
Propagated by homology from PW219270

## Description
Cardiolipin (CL) is an important component of the inner mitochondrial membrane where it constitutes about 20% of the total lipid composition. It is essential for the optimal function of numerous enzymes that are involved in mitochondrial energy metabolism (Wikipedia). Cardiolipin biosynthesis occurs mainly in the mitochondria, but there also exists an alternative synthesis route for CDP-diacylglycerol that takes place in the endoplasmic reticulum. This second route may supplement this pathway. All membrane-localized enzymes are coloured dark green in the image. First, dihydroxyacetone phosphate (or glycerone phosphate) from glycolysis is used by the cytosolic enzyme glycerol-3-phosphate dehydrogenase [NAD(+)] to synthesize sn-glycerol 3-phosphate. Second, the mitochondrial outer membrane enzyme glycerol-3-phosphate acyltransferase esterifies an acyl-group to the sn-1 position of sn-glycerol 3-phosphate to form 1-acyl-sn-glycerol 3-phosphate (lysophosphatidic acid or LPA). Third, the enzyme 1-acyl-sn-glycerol-3-phosphate acyltransferase converts LPA into phosphatidic acid (PA or 1,2-diacyl-sn-glycerol 3-phosphate) by esterifying an acyl-group to the sn-2 position of the glycerol backbone. PA is then transferred to the inner mitochondrial membrane to continue cardiolipin synthesis. Fourth, magnesium-dependent phosphatidate cytidylyltransferase catalyzes the conversion of PA into CDP-diacylglycerol. Fifth, CDP-diacylglycerol--glycerol-3-phosphate 3-phosphatidyltransferase synthesizes phosphatidylglycerophosphate (PGP). Sixth, phosphatidylglycerophosphatase and protein-tyrosine phosphatase dephosphorylates PGP to form phosphatidylglycerol (PG). Last, cardiolipin synthase catalyzes the synthesis of cardiolipin by transferring a phosphatidyl group from a second CDP-diacylglycerol to PG. It requires a divalent metal cation cofactor.

## Reactions among these elements
1. Dihydroxyacetone phosphate + NADH => Glycerol 3-phosphate + NAD; catalysed by Glycerol-3-phosphate dehydrogenase [NAD(+)], cytoplasmic (Gpd1)
2. Linoleoyl-CoA + Glycerol 3-phosphate => Coenzyme A + LysoPA(18:2(9Z,12Z)/0:0); catalysed by Glycerol-3-phosphate acyltransferase (Gpam), glycerol-3-phosphate acyltransferase

## Proteins
Glycerol-3-phosphate dehydrogenase [NAD(+)], cytoplasmic (Gpd1, P13707); Glycerol-3-phosphate dehydrogenase [NAD(+)], cytoplasmic (Gpd1, Q5DTS5); 1-Acyl-sn-glycerol-3-phosphate acyltransferase epsilon (Agpat5, Q9D1E8); 1-acyl-sn-glycerol-3-phosphate acyltransferase epsilon (Agpat5, Q8CGN6); Phosphatidate cytidylyltransferase 2 (Cds2, Q99L43); Phosphatidate cytidylyltransferase 2 (Cds2, Q6NSU1); CDP-diacylglycerol--glycerol-3-phosphate 3-phosphatidyltransferase, mitochondrial (Pgs1, Q8BHF7); CDP-diacylglycerol--glycerol-3-phosphate 3-phosphatidyltransferase, mitochondrial (Pgs1, Q8R4R7); Phosphatidylglycerophosphatase and protein-tyrosine phosphatase 1 (Ptpmt1, Q66GT5); Phosphatidylglycerophosphatase and protein-tyrosine phosphatase 1 (Ptpmt1, Q9D622); Glycerol-3-phosphate acyltransferase; Cardiolipin synthase

## Genes in the diagram
Gpam, Crls1

## Metabolites
(9Z,11Z)-Octadecadienoyl-CoA; CDP-DG(16:1(9Z)/18:2(9Z,12Z)); Coenzyme A; Cytidine monophosphate; Cytidine triphosphate; Dihydroxyacetone phosphate; Glycerol 3-phosphate; Hydrogen Ion; Linoleoyl-CoA; LysoPA(18:2(9Z,12Z)/0:0); NAD; NADH; PG(16:0/16:0); Phosphate; Pyrophosphate; Water